One subsystem of Path2Models BMID000000141347, a genome-scale metabolic model of Idiomarina loihiensis (strain ATCC BAA-735 / DSM 15497 / L2-TR): 6 reactions and 10 genes.
The model assigns no subsystems; reactions are grouped by the KEGG pathway of their KEGG reaction, so a group may be only a fragment of its pathway. Arrows are two-way because the pipeline did not curate directions.

1. alpha-D-Glucose 6-phosphate ketol-isomerase, EC 5.3.1.9
   beta-D-fructofuranose 6-phosphate(2-) ⇌ alpha-D-glucose 6-phosphate(2-)  (intracellular)
   Genes: pgi or MetaCyc_GI0U_570_MONOMER
   KEGG R02740

2. alpha-D-Glucose 1-phosphate 1,6-phosphomutase, EC 5.4.2.10, 5.4.2.2, 5.4.2.5, 5.4.2.6, 5.4.2.8
   alpha-D-glucose 6-phosphate(2-) ⇌ alpha-D-glucose 1-phosphate(2-)  (intracellular)
   Genes: pgm or MetaCyc_GI0U_1481_MONOMER
   KEGG R00959

3. UTP:alpha-D-glucose-1-phosphate uridylyltransferase, EC 2.7.7.9
   H(+) + diphosphate(3-) + UDP-D-glucose(2-) ⇌ H(+) + UTP (3-) + alpha-D-glucose 1-phosphate(2-)  (intracellular)
   Genes: galU or MetaCyc_GI0U_1099_MONOMER
   KEGG R00289

4. UDP-glucose glucophosphohydrolase, EC 3.6.1.45, 3.6.1.8, 3.6.1.9
   H2O + UDP-D-glucose(2-) ⇌ 2 H(+) + UMP(2-) + alpha-D-glucose 1-phosphate(2-)  (intracellular)
   Genes: mazG
   KEGG R00287

5. UDP-glucose:NAD+ 6-oxidoreductase, EC 1.1.1.22
   H2O + UDP-D-glucose(2-) + 2 NAD(+) ⇌ 3 H(+) + 2 NADH(2-) + UDP-alpha-D-glucuronate(3-)  (intracellular)
   Genes: IL_RS02730 or MetaCyc_GI0U_538_MONOMER
   KEGG R00286

6. UDP-glucuronate 4-epimerase, EC 5.1.3.6
   UDP-alpha-D-galacturonate ⇌ UDP-alpha-D-glucuronate(3-)  (intracellular)
   Genes: IL_RS02860
   KEGG R01385

Genes: pgi, MetaCyc_GI0U_570_MONOMER, pgm, MetaCyc_GI0U_1481_MONOMER, galU, MetaCyc_GI0U_1099_MONOMER, IL_RS02730, MetaCyc_GI0U_538_MONOMER, mazG, IL_RS02860

Subsystem: Starch and sucrose metabolism